AGORA2 Escherichia coli KTE103: Pyruvate metabolism
Organism: Escherichia coli KTE103
34 reactions and 69 genes.

1. L-Citramalyl-CoA hydro-lyase (3SCITMCOAHL)
   (3S)-citramalyl-CoA(5-) <=> H2O + itaconyl-CoA(5-)  (cytosol)
   Genes: A1WQ_RS01700

2. aldehyde dehydrogenase (aminoacetaldehyde, nad[c]) (AACGLYDH), EC 1.2.1.3
   Aminoacetaldehyde + H2O + NAD+ <=> Glycine + 2 H+ + NADH  (cytosol)
   Genes: WP_000115937.1 or WP_000153502.1 or WP_000183980.1 or WP_001075708.1

3. (R)-Acetoin racemase (ACTNR)
   (R)-Acetoin <=> (S)-Acetoin  (cytosol)
   Genes: WP_000816280.1 or A1WQ_RS03210

4. 2-Oxogluterate synthase (AKGS), EC 1.2.4.2, 1.8.1.4, 2.3.1.61
   CO2 + NADH + Succinyl-CoA => 2-Oxoglutarate + CoA + NAD+  (cytosol)
   Genes: A1WQ_RS17445 or A1WQ_RS17440

5. alcohol dehydrogenase (glycerol) (ALCD19), EC 1.1.1.1
   D-Glyceraldehyde + H+ + NADH <=> Glycerol + NAD+  (cytosol)
   Genes: WP_001301151.1 or WP_000061766.1 or A1WQ_RS02205 or A1WQ_RS19540 or A1WQ_RS21665 or A1WQ_RS27265 or WP_000741518.1 or A1WQ_RS13315 or WP_001058802.1 or A1WQ_RS14655

6. Lactaldehyde Dehydrogenase (LCADi), EC 1.2.1.22
   H2O + (S)-lactaldehyde + NAD+ => 2 H+ + L-lactate + NADH  (cytosol)
   Genes: A1WQ_RS02210 or A1WQ_RS13615

7. S lactate acetaldehyde lyase formate forming (LACL)
   L-lactate => Acetaldehyde + Formate  (cytosol)
   Genes: A1WQ_RS21000

8. acetaldehyde dehydrogenase (acetylating) (ACALD), EC 1.2.1.10
   Acetaldehyde + CoA + NAD+ <=> Acetyl-CoA + H+ + NADH  (cytosol)
   Genes: WP_000044314.1 or A1WQ_RS08070 or A1WQ_RS14655

9. Acetyl-CoA:carbon-dioxide ligase (ADP-forming) (ACCOACL), EC 6.4.1.2
   Acetyl-CoA + Carboxybiotin-carboxyl-carrier protein => Holocarboxylase (biotin covalent bound to Lys residue of apoC) + Malonyl-CoA  (cytosol)
   Genes: A1WQ_RS20010 and A1WQ_RS09005

10. Pyruvate-flavodoxin oxidoreductase (EC 1.2.7.-) (POR4), EC 1.2.7.1
   Acetyl-CoA + CO2 + Reduced ferredoxin <=> CoA + Oxidized ferredoxin + H+ + Pyruvate  (cytosol)
   Genes: A1WQ_RS13770

11. 2-aceto-2-hydroxybutanoate synthase (ACHBS), EC 2.2.1.6
   2-Oxobutanoate + H+ + Pyruvate => (S)-2-Aceto-2-hydroxybutanoate + CO2  (cytosol)
   Genes: WP_001387298.1

12. 4-hydroxy-2-oxohexanoate pyruvate-lyase (propanal-forming) (HOHPL)
   Propanal + Pyruvate <=> 4-Hydroxy-2-oxohexanoate  (cytosol)
   Genes: WP_001013494.1 or A1WQ_RS19410

13. D-Lactate Dehydrogenase (LDH_D), EC 1.1.1.28
   D-lactate + NAD+ <=> H+ + NADH + Pyruvate  (cytosol)
   Genes: (A1WQ_RS13755 or A1WQ_RS09890) or (A1WQ_RS09890 or A1WQ_RS13755)

14. pyruvate formate lyase (PFL), EC 2.3.1.54
   CoA + Pyruvate => Acetyl-CoA + Formate  (cytosol)
   Genes: (A1WQ_RS16950 or A1WQ_RS23260 or A1WQ_RS04425 or A1WQ_RS27830) or (A1WQ_RS16945 or A1WQ_RS23255 or A1WQ_RS16545)

15. phosphotransacetylase (PTAr), EC 2.3.1.8
   Acetyl-CoA + phosphate <=> Acetyl phosphate + CoA  (cytosol)
   Genes: A1WQ_RS09100 or WP_000086722.1

16. acetate kinase (ACKr), EC 2.7.2.1
   Acetate + ATP <=> Acetyl phosphate + ADP  (cytosol)
   Genes: (WP_000095707.1 or A1WQ_RS09105 or A1WQ_RS04420) or (WP_001295545.1 or A1WQ_RS04420)

17. acylphosphatase (2) (ACYP_2), EC 3.6.1.7
   Acetyl phosphate + H2O => Acetate + H+ + phosphate  (cytosol)
   Genes: A1WQ_RS16220

18. Pyrophosphate:acetate phosphotransferase (PPIACPT)
   Acetate + Diphosphate => Acetyl phosphate + phosphate  (cytosol)
   Genes: A1WQ_RS18615 or WP_000855375.1 or A1WQ_RS19550

19. Formate-hydrogen lyase (FHL), EC 1.2.1.2, 1.12.1.2
   Formate + H+ => CO2 + Hydrogen  (cytosol)

20. pyruvate oxidase (POX), EC 1.2.2.2
   H2O + Pyruvate + Ubiquinone-8 => Acetate + CO2 + Ubiquinol-8  (cytosol)
   Genes: A1WQ_RS16700

21. pyruvate oxidase (PYROX), EC 1.2.3.3
   H+ + O2 + phosphate + Pyruvate => Acetyl phosphate + CO2 + Hydrogen peroxide  (cytosol)
   Genes: WP_000815362.1

22. L-Lactate dehydrogenase, irreversible (L_LACD)
   2 Ferricytochrome c + L-lactate => 2 Ferrocytochrome C + 2 H+ + Pyruvate  (cytosol)
   Genes: A1WQ_RS02120

23. L-Lactate dehydrogenase (ubiquinone) (L_LACD2), EC 1.1.2.3
   L-lactate + Ubiquinone-8 => Pyruvate + Ubiquinol-8  (cytosol)
   Genes: A1WQ_RS02120

24. L-Lactate dehydrogenase (menaquinone) (L_LACD3), EC 1.1.2.3
   L-lactate + Menaquinone 8 => Menaquinol 8 + Pyruvate  (cytosol)
   Genes: A1WQ_RS02120

25. Lactaldehyde reductase (glycolaldehyde) (LCAR2)
   glycolaldehyde + H+ + NADH <=> 1,2-Ethanediol + NAD+  (cytosol)
   Genes: A1WQ_RS06260 or WP_000013588.1

26. Malic Enzyme (NADP) (ME2), EC 1.1.1.40
   L-malate + NADP+ => CO2 + NADPH + Pyruvate  (cytosol)
   Genes: WP_000342644.1 or A1WQ_RS08030

27. Dihydroxyacetone phosphotransferase (DHAPT), EC 2.7.1.121
   glycerone + Phosphoenolpyruvate => Dihydroxyacetone phosphate + Pyruvate  (cytosol)
   Genes: A1WQ_RS14860 or A1WQ_RS14860 or A1WQ_RS14860 or A1WQ_RS14855 or A1WQ_RS14860 or A1WQ_RS14850

28. Methylglyoxal Synthase (MGSA), EC 4.2.3.3
   Dihydroxyacetone phosphate => methylglyoxal + phosphate  (cytosol)
   Genes: A1WQ_RS16245 or WP_000424181.1

29. Lactoylglutathione Lyase (LGTHL), EC 4.4.1.5
   Reduced glutathione + methylglyoxal => (R)-S-lactoylglutathionate(1-)  (cytosol)
   Genes: A1WQ_RS12590 or WP_001237796.1

30. Hydroxyacylglutathione Hydrolase (GLYOX), EC 3.1.2.6
   H2O + (R)-S-lactoylglutathionate(1-) => Reduced glutathione + H+ + D-lactate  (cytosol)
   Genes: A1WQ_RS19875 or WP_001052713.1

31. D-Lactate dehydrogenase irreversible (D_LACD), EC 1.1.2.4, 1.1.2.5
   2 Ferricytochrome c + D-lactate => 2 Ferrocytochrome C + 2 H+ + Pyruvate  (cytosol)
   Genes: A1WQ_RS13755 or A1WQ_RS09890

32. D-lactate dehydrogenase (LDH_D2), EC 1.1.2.4
   D-lactate + Ubiquinone-8 => Pyruvate + Ubiquinol-8  (cytosol)
   Genes: A1WQ_RS13755 or A1WQ_RS09890

33. phosphoenolpyruvate carboxylase (PPC), EC 4.1.1.31
   CO2 + H2O + Phosphoenolpyruvate => H+ + Oxaloacetate + phosphate  (cytosol)
   Genes: WP_001005586.1 or A1WQ_RS23235

34. Pyrophosphate:oxaloacetate carboxy-lyase (transphosphorylating) (PPIOAACL)
   Oxaloacetate + Diphosphate => CO2 + Phosphoenolpyruvate + phosphate  (cytosol)
   Genes: WP_000122080.1 or A1WQ_RS05760